Pathway: Other glycan degradation - Rhizobium sp. Pop5
KEGG pathway rhip00511
Organism: Rhizobium sp. Pop5 (Prokaryotes > Bacteria > Alphaproteobacteria > Rhizobium)
Projected from a reference pathway through KEGG orthologs, so not all of it need apply to this organism.
Only part of this genome's gene assignments is listed here.
Class: Metabolism > Glycan biosynthesis and metabolism

[Genes]
- NE852_30045: glycosyl hydrolase-related protein [K01191; EC 3.2.1.24]
